One subsystem of Zobellia_galactanivorans_SEED_model (sandialabs/RetSynth), a genome-scale metabolic model of Zobellia galactanivorans: 17 reactions and 25 genes.
The model file names no subsystems; reactions are grouped by the subsystem or pathway that their identifiers have in BiGG, VMH, KEGG or MetaCyc, so a group may be only a fragment of its pathway.

1. beta-D-Glucose-6-phosphate:NADP+ 1-oxoreductase, EC 1.1.1.49
   NADP + beta-D-Glucose 6-phosphate <-> H+ + 6-phospho-D-glucono-1-5-lactone + NADPH  (cytosol_0)
   Genes: kb|g.27051.CDS.182

2. 6-Phospho-D-glucono-1,5-lactone lactonohydrolase, EC 3.1.1.31
   H2O + 6-phospho-D-glucono-1-5-lactone -> H+ + 6-Phospho-D-gluconate  (cytosol_0)
   Genes: kb|g.27051.CDS.3644 or kb|g.27051.CDS.954

3. 6-Phospho-D-gluconate:NADP+ 2-oxidoreductase (decarboxylating), EC 1.1.1.44
   NADP + 6-Phospho-D-gluconate -> CO2 + D-Ribulose5-phosphate + NADPH  (cytosol_0)
   Genes: kb|g.27051.CDS.370

4. D-Ribulose-5-phosphate 3-epimerase, EC 5.1.3.1
   D-Ribulose5-phosphate <-> D-Xylulose5-phosphate  (cytosol_0)
   Genes: kb|g.27051.CDS.641

5. Sedoheptulose-7-phosphate:D-glyceraldehyde-3-phosphate, EC 2.2.1.1
   Sedoheptulose7-phosphate + Glyceraldehyde3-phosphate <-> D-Xylulose5-phosphate + ribose-5-phosphate  (cytosol_0)
   Genes: kb|g.27051.CDS.2660 or kb|g.27051.CDS.2470

6. ATP:D-ribose 5-phosphotransferase, EC 2.7.1.15
   D-Ribose + ATP <-> ADP + ribose-5-phosphate  (cytosol_0)
   Genes: kb|g.27051.CDS.1103

7. ATP:D-ribose-5-phosphate pyrophosphotransferase, EC 2.7.6.1
   ATP + ribose-5-phosphate <-> AMP + PRPP  (cytosol_0)
   Genes: kb|g.27051.CDS.2951

8. D-Ribose-5-phosphate ketol-isomerase, EC 5.3.1.6
   ribose-5-phosphate <-> D-Ribulose5-phosphate  (cytosol_0)
   Genes: kb|g.27051.CDS.1252 or kb|g.27051.CDS.341

9. ATP:D-Gluconate 6-phosphotransferase, EC 2.7.1.12
   ATP + GLCN <-> 6-Phospho-D-gluconate + ADP  (cytosol_0)
   Genes: kb|g.27051.CDS.4448

10. Deoxyribokinase, EC 2.7.1.15
   deoxyribose-5-phosphate + ADP <-> ATP + Thyminose  (cytosol_0)
   Genes: kb|g.27051.CDS.1103

11. beta-D-Glucose:NAD+ 1-oxoreductase, EC 1.1.1.47
   NAD + beta-D-Glucose <-> H+ + NADH + Gluconolactone  (cytosol_0)
   Genes: kb|g.27051.CDS.1824

12. D-Glucono-1,5-lactone lactonohydrolase, EC 3.1.1.17
   H2O + Gluconolactone -> H+ + GLCN  (cytosol_0)
   Genes: kb|g.27051.CDS.2536 or kb|g.27051.CDS.373 or kb|g.27051.CDS.301

13. D-gluconate hydro-lyase, EC 4.2.1.39
   GLCN -> 2-keto-3-deoxygluconate + H2O  (cytosol_0)
   Genes: kb|g.27051.CDS.557

14. ATP:2-dehydro-3-deoxy-D-gluconate 6-phosphotransferase, EC 2.7.1.45
   2-keto-3-deoxygluconate + ATP <-> 2-Keto-3-deoxy-6-phosphogluconate + ADP  (cytosol_0)
   Genes: kb|g.27051.CDS.2728 or kb|g.27051.CDS.4036 or kb|g.27051.CDS.2002

15. 2-dehydro-3-deoxy-D-gluconate-6-phosphate, EC 4.1.2.14
   2-Keto-3-deoxy-6-phosphogluconate <-> Glyceraldehyde3-phosphate + Pyruvate  (cytosol_0)
   Genes: (kb|g.27051.CDS.4436 or kb|g.27051.CDS.3897) and (kb|g.27051.CDS.4436 or kb|g.27051.CDS.3897)

16. Sedoheptulose-7-phosphate:D-glyceraldehyde-3-phosphate, EC 2.2.1.2
   Sedoheptulose7-phosphate + Glyceraldehyde3-phosphate <-> D-Erythrose4-phosphate + D-fructose-6-phosphate  (cytosol_0)
   Genes: kb|g.27051.CDS.781 or kb|g.27051.CDS.1910 or kb|g.27051.CDS.4463

17. beta-D-Glucose:NADP+ 1-oxoreductase, EC 1.1.1.47
   NADP + beta-D-Glucose <-> H+ + Gluconolactone + NADPH  (cytosol_0)
   Genes: kb|g.27051.CDS.1824

Genes: kb|g.27051.CDS.2660, kb|g.27051.CDS.2470, kb|g.27051.CDS.781, kb|g.27051.CDS.1910, kb|g.27051.CDS.4463, kb|g.27051.CDS.641, kb|g.27051.CDS.182, kb|g.27051.CDS.1103, kb|g.27051.CDS.4436, kb|g.27051.CDS.3897, kb|g.27051.CDS.2536, kb|g.27051.CDS.373, kb|g.27051.CDS.301, kb|g.27051.CDS.2728, kb|g.27051.CDS.4036, kb|g.27051.CDS.2002, kb|g.27051.CDS.557, kb|g.27051.CDS.2951, kb|g.27051.CDS.1824, kb|g.27051.CDS.1252, kb|g.27051.CDS.341, kb|g.27051.CDS.370, kb|g.27051.CDS.4448, kb|g.27051.CDS.3644, kb|g.27051.CDS.954

Subsystem: Pentose phosphate pathway